One subsystem of AGORA2 Neisseria flavescens SK114, a genome-scale metabolic model of Neisseria flavescens SK114, version 2.01: 12 reactions and 12 genes.
Reactions are grouped by the subsystem they have in other AGORA2 strains.

reaction | equation | compartment | EC | gene rule | PMID
3-deoxy-D-arabino-heptulosonate 7-phosphate synthetase | D-Erythrose 4-phosphate + H2O + Phosphoenolpyruvate → 2-Dehydro-3-deoxy-D-arabino-heptonate 7-phosphate + phosphate | cytoplasm | 4.1.2.15 | unknown genes and g.2606.peg.1914 | -
3-dehydroquinate synthase | 2-Dehydro-3-deoxy-D-arabino-heptonate 7-phosphate → 3-Dehydroquinate + phosphate | cytoplasm | 4.2.3.4 | g.2606.peg.1629 | -
3-dehydroquinate dehydratase, irreversible | 3-Dehydroquinate → 3-Dehydroshikimate + H2O | cytoplasm | 4.2.1.10 | g.2606.peg.747 | -
shikimate dehydrogenase | 3-Dehydroshikimate + H+ + NADPH ⇌ NADP+ + Shikimate | cytoplasm | 1.1.1.25 | g.2606.peg.1970 | -
shikimate kinase | ATP + Shikimate → ADP + H+ + Shikimate 5-phosphate | cytoplasm | 2.7.1.71 | 596320.3.882_1.peg | -
3-phosphoshikimate 1-carboxyvinyltransferase | Phosphoenolpyruvate + Shikimate 5-phosphate ⇌ 5-O-(1-Carboxyvinyl)-3-phosphoshikimate + phosphate | cytoplasm | 2.5.1.19 | 596320.3.1373.peg | -
chorismate synthase | 5-O-(1-Carboxyvinyl)-3-phosphoshikimate → chorismate + phosphate | cytoplasm | 4.2.3.5 | 596320.3.741_9.peg | -
chorismate mutase | chorismate → Prephenate | cytoplasm | 5.4.99.5 | 596320.3.147_10_13.peg | -
L-arogenate:2-oxoglutarate aminotransferase | L-Arogenate + Oxaloacetate ⇌ L-aspartate + Prephenate | cytoplasm | 2.6.1.57 | 596320.3.1074_16.peg or 596320.3.1082_21.peg or 596320.3.713_20.peg | -
prephenate dehydratase | H+ + Prephenate → CO2 + H2O + keto-phenylpyruvate | cytoplasm | 4.2.1.51 | 596320.3.147_10_13.peg | -
Phenylalanine Transaminase | 2-Oxoglutarate + L-phenylalanine ⇌ L-glutamate + keto-phenylpyruvate | cytoplasm | 2.6.1.1, 2.6.1.42, 2.6.1.5, 2.6.1.57, 2.6.1.58, 2.6.1.9 | 596320.3.1074_16.peg or 596320.3.1082_21.peg or 596320.3.713_20.peg | -
L-Phenylalanine Carboxy-Lyase | H+ + L-phenylalanine → CO2 + 2-phenylethanamine | cytoplasm | 4.1.1.28, 4.1.1.53 | g.2606.peg.1454 | -

Subsystem: Phenylalanine metabolism